Glycolysis/gluconeogenesis in Pseudomonas aeruginosa PAO1
Subsystem of AGORA2 Pseudomonas aeruginosa PAO1, a genome-scale metabolic model of Pseudomonas aeruginosa PAO1, version 2.01. It holds 25 reactions and 55 genes.
Reactions are grouped by the subsystem they have in other AGORA2 strains.

1. alcohol dehydrogenase (ethanol) (ALCD2x), EC 1.1.1.1, 1.1.1.71
   Ethanol + NAD+ ⇌ Acetaldehyde + H+ + NADH  (cytoplasm)
   Genes: DW52_RS0112035 or WP_003113628.1 or DW52_RS0112970 or DW52_RS0111275 or WP_003113749.1 or DW52_RS0129780 or DW52_RS0131085 or DW52_RS0112035 or WP_003113628.1 or DW52_RS0112970 or DW52_RS0111275 or WP_003113749.1 or DW52_RS0129780 or DW52_RS0131085
   Rhea 25293; KEGG R00754; MetaNetX MNXR95725

2. Aldehyde Dehydrogenase (Acetaldehyde, NAD) (ALDD2x), EC 1.2.1.3, 1.2.1.5
   Acetaldehyde + H2O + NAD+ → Acetate + 2 H+ + NADH  (cytoplasm)
   Genes: WP_047695862.1 or WP_003114258.1 or WP_003114512.1 or WP_003113043.1 or DW52_RS0111225 or WP_003115507.1 or WP_047697654.1 or DW52_RS0124105 or DW52_RS0102140 or DW52_RS0123135 or WP_003118247.1 or DW52_RS0130445 or WP_003112906.1 or WP_047697426.1 or DW52_RS0101285 or WP_003098285.1 or WP_003101230.1 or WP_003114170.1
   Rhea 25297; KEGG R00710; MetaNetX MNXR95749

3. Acetyl Coenzyme A Synthetase (ACS), EC 6.2.1.1
   Acetate + ATP + CoA → Acetyl-CoA + AMP + Diphosphate  (cytoplasm)
   Genes: DW52_RS0105010 or WP_003110260.1 or WP_003113911.1 or DW52_RS0127205
   Rhea 23179; KEGG R00235; MetaNetX MNXR95413

4. pyruvate dehydrogenase (dihydrolipoamide) reversible (PDHbr), EC 2.3.1.12
   S-Acetyldihydrolipoamide + CoA ⇌ Acetyl-CoA + dihydrolipoamide  (cytoplasm)
   Genes: DW52_RS0123900
   MetaNetX MNXR55828

5. pyruvate dehydrogenase (dihydrolipoamide dehydrogenase) (PDHc), EC 1.8.1.4
   dihydrolipoamide + NAD+ → H+ + lipoamide + NADH  (cytoplasm)
   Genes: DW52_RS0112820 or DW52_RS0109000
   MetaNetX MNXR55548

6. aldehyde dehydrogenase D glyceraldehyde NAD (ALDD8x)
   D-Glyceraldehyde + H2O + NAD+ → D-glycerate + 2 H+ + NADH  (cytoplasm)
   Genes: WP_003114258.1 or WP_047695862.1 or WP_003114512.1 or WP_003113043.1 or DW52_RS0111225 or WP_003115507.1 or WP_047697654.1 or DW52_RS0124105 or DW52_RS0123135 or DW52_RS0102140 or WP_003118247.1 or DW52_RS0130445 or WP_003112906.1 or DW52_RS0101285 or WP_047697426.1 or WP_003098285.1 or WP_003101230.1 or WP_003114170.1

7. Enolase (ENO), EC 4.2.1.11
   D-Glycerate 2-phosphate ⇌ H2O + Phosphoenolpyruvate  (cytoplasm)
   Genes: 208964.12.3804_3.peg
   Rhea 10167; KEGG R00658; MetaNetX MNXR97932

8. Pyruvate Kinase (PYK), EC 2.7.1.40
   ADP + H+ + Phosphoenolpyruvate → ATP + Pyruvate  (cytoplasm)
   Genes: 208964.12.1550_36.peg or 208964.12.4534_36.peg
   Rhea 18160; KEGG R00200; MetaNetX MNXR103371

9. L-Lactate Dehydrogenase (LDH_L), EC 1.1.1.27
   L-lactate + NAD+ ⇌ H+ + NADH + Pyruvate  (cytoplasm)
   Genes: DW52_RS0127405 or DW52_RS0113655 or DW52_RS0127405 or DW52_RS0113655
   Rhea 23447; KEGG R00703; MetaNetX MNXR101040

10. phosphoenolpyruvate synthase (PPS), EC 2.7.9.2
   ATP + H2O + Pyruvate → AMP + 2 H+ + Phosphoenolpyruvate + phosphate  (cytoplasm)
   Genes: WP_003098065.1 or WP_003087815.1 or DW52_RS0109985
   MetaNetX MNXR4414

11. aldose 1-epimerase (glucose), reversible (GALM1r), EC 5.1.3.3
   beta D-glucose ⇌ D-glucose  (cytoplasm)
   Genes: DW52_RS0118390 or DW52_RS0131060
   MetaNetX MNXR93728

12. Phosphoglycerate Mutase (PGM), EC 5.4.2.1, 5.4.2.11, 5.4.2.12
   D-Glycerate 2-phosphate ⇌ 3-Phospho-D-glycerate  (cytoplasm)
   Genes: 208964.12.5377_34.peg
   Rhea 15904; KEGG R01518; MetaNetX MNXR102547

13. Phosphoglycerate Kinase (PGK), EC 2.7.2.3
   3-Phospho-D-glycerate + ATP ⇌ 3-Phospho-D-glyceroyl phosphate + ADP  (cytoplasm)
   Genes: 208964.12.584_30.peg
   Rhea 14804; KEGG R01512; MetaNetX MNXR102538

14. Acylphosphatase (ACYP), EC 3.6.1.7
   3-Phospho-D-glyceroyl phosphate + H2O → 3-Phospho-D-glycerate + H+ + phosphate  (cytoplasm)
   Genes: DW52_RS0105380
   KEGG R01515; MetaNetX MNXR95410

15. Diphosphoglyceromutase (DPGM), EC 5.4.2.4
   3-Phospho-D-glyceroyl phosphate ⇌ 2,3-bisphosphonato-D-glycerate(5-) + H+  (cytoplasm)
   Genes: DW52_RS0116915 or WP_047697773.1 or DW52_RS0130505
   MetaNetX MNXR97765

16. Glyceraldehyde-3-Phosphate Dehydrogenase (GAPD), EC 1.2.1.12, 1.2.1.59
   Glyceraldehyde 3-phosphate + NAD+ + phosphate ⇌ 3-Phospho-D-glyceroyl phosphate + H+ + NADH  (cytoplasm)
   Genes: 208964.12.2430_13.peg
   Rhea 10303; KEGG R01061; MetaNetX MNXR100040

17. D-Glyceraldehyde-3-phosphate:NADP+ oxidoreductase(phosphorylating) (GAPD_NADP), EC 1.2.1.13, 1.2.1.59
   Glyceraldehyde 3-phosphate + NADP+ + phosphate ⇌ 3-Phospho-D-glyceroyl phosphate + H+ + NADPH  (cytoplasm)
   Genes: 208964.12.2430_13.peg
   MetaNetX MNXR50925

18. Phosphoglucomutase (PGMT), EC 5.4.2.2, 5.4.2.5, 5.4.2.8
   D-Glucose 1-phosphate ⇌ D-Glucose 6-phosphate  (cytoplasm)
   Genes: DW52_RS0130505
   KEGG R08639; MetaNetX MNXR102548

19. alpha-D-Glucose 6-phosphate ketol-isomerase (G6PI), EC 5.3.1.9
   D-Glucose 6-phosphate ⇌ beta-D-glucose 6-phosphate  (cytoplasm)
   Genes: WP_003100194.1 or DW52_RS0127200
   MetaNetX MNXR69084

20. beta-D-Glucose 6-phosphate ketol-isomerase (G6PI3), EC 5.3.1.9
   beta-D-glucose 6-phosphate ⇌ D-Fructose 6-phosphate  (cytoplasm)
   Genes: WP_003100194.1 or DW52_RS0127200
   MetaNetX MNXR82946

21. Phosphofructokinase (PFK), EC 2.7.1.11
   ATP + D-Fructose 6-phosphate → ADP + D-Fructose 1,6-bisphosphate + H+  (cytoplasm)
   MetaNetX MNXR102507

22. Fructose-Bisphosphate Aldolase (FBA), EC 4.1.2.13
   D-Fructose 1,6-bisphosphate ⇌ Dihydroxyacetone phosphate + Glyceraldehyde 3-phosphate  (cytoplasm)
   Genes: 208964.12.587_5.peg
   Rhea 14732; KEGG R01068; MetaNetX MNXR99459

23. Triose-Phosphate Isomerase (TPI), EC 5.3.1.1
   Dihydroxyacetone phosphate ⇌ Glyceraldehyde 3-phosphate  (cytoplasm)
   Genes: 208964.12.4974_45.peg
   KEGG R01015; MetaNetX MNXR104918

24. Fructose-Bisphosphatase (FBP), EC 3.1.3.11
   D-Fructose 1,6-bisphosphate + H2O → D-Fructose 6-phosphate + phosphate  (cytoplasm)
   Genes: 208964.12.5355_8.peg
   MetaNetX MNXR99465

25. Glucose-6-Phosphate Isomerase (PGI), EC 5.3.1.9
   D-Glucose 6-phosphate ⇌ D-Fructose 6-phosphate  (cytoplasm)
   Genes: 208964.12.4957_27.peg
   MetaNetX MNXR102535

Genes: DW52_RS0105010, WP_003110260.1, WP_003113911.1, DW52_RS0127205, DW52_RS0105380, DW52_RS0112035, WP_003113628.1, DW52_RS0112970, DW52_RS0111275, WP_003113749.1, DW52_RS0129780, DW52_RS0131085, WP_047695862.1, WP_003114258.1, WP_003114512.1, WP_003113043.1, DW52_RS0111225, WP_003115507.1, WP_047697654.1, DW52_RS0124105, DW52_RS0102140, DW52_RS0123135, WP_003118247.1, DW52_RS0130445, WP_003112906.1, WP_047697426.1, DW52_RS0101285, WP_003098285.1, WP_003101230.1, WP_003114170.1, DW52_RS0116915, WP_047697773.1, DW52_RS0130505, 208964.12.3804_3.peg, 208964.12.587_5.peg, 208964.12.5355_8.peg, WP_003100194.1, DW52_RS0127200, DW52_RS0118390, DW52_RS0131060, 208964.12.2430_13.peg, DW52_RS0127405, DW52_RS0113655, DW52_RS0123900, DW52_RS0112820, DW52_RS0109000, 208964.12.4957_27.peg, 208964.12.584_30.peg, 208964.12.5377_34.peg, WP_003098065.1, WP_003087815.1, DW52_RS0109985, 208964.12.1550_36.peg, 208964.12.4534_36.peg, 208964.12.4974_45.peg